AGORA2 Salmonella enterica subsp enterica serovar Newport str CVM 35202: ROS detoxification
Organism: Salmonella enterica subsp enterica serovar Newport str CVM 35202
3 reactions and 8 genes.

reaction | equation | compartment | EC | gene rule | PMID
Superoxide Dismutase | 2 H+ + 2 superoxide → Hydrogen peroxide + O2 | cytosol | 1.15.1.1 | SEEN202_RS25925 or SEEN202_RS30895 or SEEN202_RS30935 or WP_000122632.1 | -
hydrogen peroxide reductase (thioredoxin) | Hydrogen peroxide + Reduced thioredoxin → 2 H2O + Oxidized thioredoxin | cytosol | 1.11.1.7 | SEEN202_RS36555 | -
Hydrogen-Peroxide:Hydrogen-Peroxide Oxidoreductase Ec:1.11.1.6 | 2 Hydrogen peroxide → 2 H2O + O2 | cytosol | 1.11.1.6 | (WP_000019103.1 or SEEN202_RS35100 or SEEN202_RS26180) or (SEEN202_RS26180 or SEEN202_RS35100 or WP_000019103.1) | -

Genes: SEEN202_RS25925, SEEN202_RS30895, SEEN202_RS30935, WP_000122632.1, SEEN202_RS36555, WP_000019103.1, SEEN202_RS35100, SEEN202_RS26180